One subsystem of 2702.157 (emmamglass/Gardnerella_Pangenome), a genome-scale metabolic model of Gardnerella vaginalis: 4 reactions and 3 genes.
The model file names no subsystems; reactions are grouped by the subsystem or pathway that their identifiers have in BiGG, VMH, KEGG or MetaCyc, so a group may be only a fragment of its pathway.
Gene identifiers with a prefix, such as gva:HMPREF0424_1311, appear to be sequence matches in KEGG and can belong to other species.

1. Valine--Pyruvate Aminotransferase, EC 2.6.1.66
   L-Valine + Pyruvate <-> 3-Methyl-2-oxobutanoate + L-Alanine  (cytosol)
   Genes: gva:HMPREF0424_1311 or gva:HMPREF0424_0819

2. Acetolactate Synthase, EC 2.2.1.6
   Pyruvate + H+ + 2-Oxobutyrate <-> CO2 + 2-Aceto-2-hydroxybutanoate  (cytosol)
   Genes: gva:HMPREF0424_1043

3. (S)-2-acetolactate pyruvate-lyase (carboxylating), EC 2.2.1.6, 4.1.3.18
   2 Pyruvate + H+ -> CO2 + (2S)-2-hydroxy-2-methyl-3-oxobutanoate  (cytosol)
   Genes: gva:HMPREF0424_1043

4. (S)-2-Acetolactate methylmutase, EC 1.1.1.86, 5.4.99.3
   (2S)-2-hydroxy-2-methyl-3-oxobutanoate <-> 2-Oxo-3-hydroxyisovalerate  (cytosol)

Subsystem: Valine, leucine and isoleucine biosynthesis